SRR9220310.asm1 (Gibbons-Lab/2021_microbiome_course_data): Folate Metabolism
Organism: an organism or community that the file does not name
11 reactions and 8 genes.
The model file names no subsystems; reactions are grouped by the subsystem or pathway that their identifiers have in BiGG, VMH, KEGG or MetaCyc, so a group may be only a fragment of its pathway.

reaction | equation | compartment | EC | gene rule | PMID
Formate-tetrahydrofolate ligase | ATP + Formate + 5,6,7,8-Tetrahydrofolate → 10-Formyltetrahydrofolate + ADP + Phosphate | cytosol | 6.3.4.3 | k141_33_2 | -
Methenyltetrahydrofolate cyclohydrolase | H2O + 5,10-Methenyltetrahydrofolate ⇌ 10-Formyltetrahydrofolate + H+ | cytosol | 1.5.1.15, 3.5.4.9 | k141_18_23 or k141_33_2 | -
Glycolaldehyde dehydrogenase | Glycolaldehyde + H2O + NAD+ → Glycolate + 2 H+ + NADH | cytosol | 1.2.1.21 | k141_44_27 | -
Glycine Cleavage System | Glycine + NAD+ + 5,6,7,8-Tetrahydrofolate → CO2 + 5,10-Methylenetetrahydrofolate + NADH + Ammonium | cytosol | 1.4.4.2, 1.8.1.4, 2.1.2.10 | k141_33_45 | -
Methylenetetrahydrofolate dehydrogenase (NADP) | 5,10-Methylenetetrahydrofolate + NADP+ ⇌ 5,10-Methenyltetrahydrofolate + NADPH | cytosol | 1.5.1.5 | k141_18_23 or k141_33_2 | -
Methenyltetrahydrofolate cyclohydrolase | H2O + 5,10-Methenyltetrahydrofolate → 10-Formyltetrahydrofolate + H+ | cytosol | 1.5.1.15, 3.5.4.9 | k141_18_23 | -
Tetrahydrofolate aminomethyltransferase | H2O + 5,10-Methenyltetrahydrofolate → 5-Formyltetrahydrofolate + H+ | cytosol | 2.1.2.10 | k141_63_7 | -
5 formethyltetrahydrofolate cyclo ligase | 5-Formyltetrahydrofolate + ATP → ADP + 5,10-Methenyltetrahydrofolate + Phosphate | cytosol | 6.3.3.2 | k141_10_9 | -
Methylenetetrahydrofolate dehydrogenase  NAD | 5,10-Methylenetetrahydrofolate + NAD+ → 5,10-Methenyltetrahydrofolate + NADH | cytosol | 1.5.1.15 | k141_18_23 | -
5,10-methylenetetrahydrofolate reductase (NADH) | 2 H+ + 5,10-Methylenetetrahydrofolate + NADH → 5-Methyltetrahydrofolate + NAD+ | cytosol | 1.5.1.20 | k141_36_84 | -
5 10 methylenetetrahydrofolatereductase  NADPH | 2 H+ + 5,10-Methylenetetrahydrofolate + NADPH → 5-Methyltetrahydrofolate + NADP+ | cytosol | 1.5.1.20 | k141_36_84 or k141_36_86 | -

Genes: k141_10_9, k141_33_2, k141_44_27, k141_33_45, k141_18_23, k141_36_84, k141_36_86, k141_63_7